AGORA 1.03 Clostridium paraputrificum AGR2156: Histidine metabolism
Organism: Clostridium paraputrificum AGR2156
15 reactions and 19 genes.

reaction | equation | compartment | EC | gene rule | PMID
ATP phosphoribosyltransferase | ATP + 5-Phospho-alpha-D-ribose 1-diphosphate → Diphosphate + 1-(5-Phosphoribosyl)-ATP | cytosol | 2.4.2.17 | g.208693.CDS.305 or (unknown gene and g.208693.CDS.295) | -
phosphoribosyl-ATP pyrophosphatase | H2O + 1-(5-Phosphoribosyl)-ATP → H+ + Diphosphate + 1-(5-Phosphoribosyl)-AMP | cytosol | 3.6.1.31 | (g.208693.CDS.413 or g.208693.CDS.377) and g.208693.CDS.413 | -
phosphoribosyl-AMP cyclohydrolase | H2O + 1-(5-Phosphoribosyl)-AMP → 1-(5-Phosphoribosyl)-5-[(5-phosphoribosylamino)methylideneamino]imidazole-4-carboxamide | cytosol | 3.5.4.19 | (g.208693.CDS.413 or g.208693.CDS.377) and g.208693.CDS.413 | -
1-(5-phosphoribosyl)-5-[(5-phosphoribosylamino)methylideneamino)imidazole-4-carboxamide isomerase | 1-(5-Phosphoribosyl)-5-[(5-phosphoribosylamino)methylideneamino]imidazole-4-carboxamide ⇌ 5-[(5-phospho-1-deoxyribulos-1-ylamino)methylideneamino]-1-(5-phosphoribosyl)imidazole-4-carboxamide | cytosol | 5.3.1.16 | g.208693.CDS.775 | -
Imidazole-glycerol-3-phosphate synthase | L-glutamine + 5-[(5-phospho-1-deoxyribulos-1-ylamino)methylideneamino]-1-(5-phosphoribosyl)imidazole-4-carboxamide → 5-Amino-1-(5-Phospho-D-ribosyl)imidazole-4-carboxamide + D-erythro-1-(Imidazol-4-yl)glycerol 3-phosphate + L-glutamate(1-) + H+ | cytosol | 2.4.2.-, 4.1.3.-, 4.3.2. | g.208693.CDS.588 and g.208693.CDS.896 | -
imidazoleglycerol-phosphate dehydratase | D-erythro-1-(Imidazol-4-yl)glycerol 3-phosphate → H2O + 3-(Imidazol-4-yl)-2-oxopropyl phosphate | cytosol | 4.2.1.19 | g.208693.CDS.923 | -
Histidinol-phosphate aminotransferase (EC 2.6.1.9) | 2-Oxoglutarate + L-Histidinol phosphate ⇌ L-glutamate(1-) + 3-(Imidazol-4-yl)-2-oxopropyl phosphate | cytosol | 2.6.1.9 | g.208693.CDS.95 and unknown gene | -
histidinol-phosphatase | H2O + L-Histidinol phosphate → L-Histidinol + phosphate | cytosol | 3.1.3.15 | g.208693.CDS.2520 or g.208693.CDS.1593 | -
histidinol dehydrogenase | H2O + L-Histidinol + 2 NAD+ → 3 H+ + L-histidine + 2 NADH | cytosol | 1.1.1.23 | g.208693.CDS.205 | -
L-histidinol:NAD+ oxidoreductase | L-Histidinol + NAD+ ⇌ H+ + L-Histidinal + NADH | cytosol | - | g.208693.CDS.205 or g.208693.CDS.205 | -
L-histidinal:NAD+ oxidoreductase | H2O + L-Histidinal + NAD+ → 2 H+ + L-histidine + NADH | cytosol | - | g.208693.CDS.205 or g.208693.CDS.205 | -
Imidazole Acetaldeyde Dehydrogenase | H2O + imidazole-4-acetaldehyde + NAD+ → 2 H+ + imidazol-4-ylacetate + NADH | cytosol | 1.2.1.3 | g.208693.CDS.725 | -
Urocanase | H2O + Urocanate → 4-Imidazolone-5-propanoate | cytosol | 4.2.1.49 | g.208693.CDS.1992 or g.208693.CDS.1606 or g.208693.CDS.2534 or g.208693.CDS.2460 | -
Imidazolonepropionase | 4-Imidazolone-5-propanoate + H2O → N-Formimidoyl-L-glutamate + H+ | cytosol | 3.5.2, 3.5.2.7 | g.208693.CDS.2171 | -
formimidoylglutamase | N-Formimidoyl-L-glutamate + H2O + H+ → Formamide + L-glutamate(1-) | cytosol | 3.5.3.8 | g.208693.CDS.1366 | -

Genes: g.208693.CDS.305, g.208693.CDS.295, g.208693.CDS.1366, g.208693.CDS.205, g.208693.CDS.2520, g.208693.CDS.1593, g.208693.CDS.95, g.208693.CDS.588, g.208693.CDS.896, g.208693.CDS.923, g.208693.CDS.725, g.208693.CDS.2171, g.208693.CDS.413, g.208693.CDS.377, g.208693.CDS.775, g.208693.CDS.1992, g.208693.CDS.1606, g.208693.CDS.2534, g.208693.CDS.2460